De Novo Triacylglycerol Biosynthesis TG(16:1(9Z)/18:0/18:0) (SMP0065497, PW066507)

Organism: Mus musculus
Category: Metabolic

Summary:
A triglyceride (TG, triacylglycerol, TAG, or triacylglyceride) is an ester derived from glycerol and three fatty acids. Triglycerides are the main constituents of body fat in humans and other animals, as well as vegetable fat. They are also present in the blood to enable the bidirectional transference of adipose fat and blood glucose from the liver, and are a major component of human skin oils (Wikipedia). De novo biosynthesis of triglycerides is also known as the phosphatidic acid pathway, and it is mainly associated with the liver and adipose tissue. All membrane-localized enzymes are coloured dark green in the image. First, dihydroxyacetone phosphate (or glycerone phosphate) from glycolysis is used by the cytosolic enzyme glycerol-3-phosphate dehydrogenase [NAD(+)] to synthesize sn-glycerol 3-phosphate. Second, the mitochondrial outer membrane enzyme glycerol-3-phosphate acyltransferase esterifies an acyl-group to the sn-1 position of sn-glycerol 3-phosphate to form 1-acyl-sn-glycerol 3-phosphate (lysophosphatidic acid or LPA). The next three steps are localized to the endoplasmic reticulum membrane. The enzyme 1-acyl-sn-glycerol-3-phosphate acyltransferase converts LPA into phosphatidic acid (1,2-diacyl-sn-glycerol 3-phosphate) by esterifying an acyl-group to the sn-2 position of the glycerol backbone. Next, magnesium-dependent phosphatidate phosphatase catalyzes the conversion of phosphatidic acid into diacylglycerol. Last, the enzyme diacylglycerol O-acyltransferase synthesizes triacylglycerol from diacylglycerol and a fatty acyl-CoA.

Reactions and transport:
1. NADH + Dihydroxyacetone phosphate + Hydrogen Ion => NAD + Glycerol 3-phosphate; enzyme: Glycerol-3-phosphate dehydrogenase [NAD(+)], cytoplasmic (Gpd1)
2. Palmitoleyl-CoA + Glycerol 3-phosphate => Coenzyme A + LPA(16:1(9Z)/0:0); enzyme: Glycerol-3-phosphate acyltransferase 1, mitochondrial (Gpam)
3. Transport: LPA(16:1(9Z)/0:0) [Mitochondrial Outer Membrane] => LPA(16:1(9Z)/0:0) [Endoplasmic Reticulum Membrane]
4. Stearoyl-CoA + LPA(16:1(9Z)/0:0) => Coenzyme A + PA(16:1(9Z)/18:0); enzyme: 1-acyl-sn-glycerol-3-phosphate acyltransferase beta (Agpat2)
5. PA(16:1(9Z)/18:0) + Water => Phosphate + DG(16:1(9Z)/18:0/0:0); enzyme: Phosphatidate phosphatase LPIN1 (Lpin1)
6. Stearoyl-CoA + DG(16:1(9Z)/18:0/0:0) => Coenzyme A + TG(16:1(9Z)/18:0/18:0)[iso3]; enzyme: Diacylglycerol O-acyltransferase 1 (Dgat1)

Linked pathways:
Glycolysis via Dihydroxyacetone phosphate

Proteins:
Diacylglycerol O-acyltransferase 1 (Dgat1, Q9Z2A7); Glycerol-3-phosphate acyltransferase 1, mitochondrial (Gpam, Q61586); Phosphatidate phosphatase LPIN1 (Lpin1, Q91ZP3); 1-acyl-sn-glycerol-3-phosphate acyltransferase beta (Agpat2, Q8K3K7); Glycerol-3-phosphate dehydrogenase [NAD(+)], cytoplasmic (Gpd1, P13707)

Metabolites:
Coenzyme A; DG(16:1(9Z)/18:0/0:0); Dihydroxyacetone phosphate; Glycerol 3-phosphate; Hydrogen Ion; LPA(16:1(9Z)/0:0); NAD; NADH; PA(16:1(9Z)/18:0); Palmitoleyl-CoA; Phosphate; Stearoyl-CoA; TG(16:1(9Z)/18:0/18:0)[iso3]; Water